One subsystem of KBase model GCF_000196355.1, a genome-scale metabolic model of Nitrosospira multiformis ATCC 25196: 3 reactions and 3 genes.
The model file names no subsystems; reactions are grouped by the subsystem or pathway that their identifiers have in BiGG, VMH, KEGG or MetaCyc, so a group may be only a fragment of its pathway.

1. maltose glucohydrolase, EC 3.2.1.20
   H2O + Maltose → 2 D-Glucose  (cytosol)
   Genes: NMUL_RS06565

2. Maltose alpha-D-glucosylmutase, EC 5.4.99.16
   Maltose ⇌ TRHL  (cytosol)
   Genes: NMUL_RS07390

3. ATP:alpha-D-glucose-1-phosphate adenylyltransferase, EC 2.7.7.27
   ATP + Glucose-1-phosphate ⇌ PPi + ADPglucose  (cytosol)
   Genes: NMUL_RS03795

Subsystem: Starch and sucrose metabolism